Rectum.out.p_ctg.gfa.seq.fa.len.linear.fa.bin.1282 (ParkinsonLab/ChickenGIT_modeling): purine ribonucleosides degradation
Organism: an organism or community that the file does not name
4 reactions and 2 genes.
The model file names no subsystems; reactions are grouped by the subsystem or pathway that their identifiers have in BiGG, VMH, KEGG or MetaCyc, so a group may be only a fragment of its pathway.

1. D-Ribose 1,5-phosphomutase (rxn00778_c0), EC 5.4.2.2, 2.7.5.1
   Ribose 1-phosphate ⇌ ribose-5-phosphate  (cytosol)
   Genes: Rectum_out_p_ctg_gfa_seq_fa_len_linear_f_305369_306673
   MetaNetX MNXR106810

2. Adenosine aminohydrolase (rxn01137_c0), EC 3.5.4.4
   H2O + H+ + Adenosine → NH3 + Inosine  (cytosol)
   Genes: Rectum_out_p_ctg_gfa_seq_fa_len_linear_f_606365_605433
   KEGG R01560; MetaNetX MNXR95432

3. Deoxyadenosine aminohydrolase (rxn01858_c0), EC 3.5.4.4
   H2O + H+ + Deoxyadenosine → NH3 + Deoxyinosine  (cytosol)
   Genes: Rectum_out_p_ctg_gfa_seq_fa_len_linear_f_606365_605433
   KEGG R02556; MetaNetX MNXR97076

4. D-Ribose 1,5-phosphomutase (rxn15115_c0), EC 5.4.2.2, 2.7.5.1
   Ribose 1-phosphate ⇌ alpha-D-Ribose 5-phosphate  (cytosol)
   Genes: Rectum_out_p_ctg_gfa_seq_fa_len_linear_f_305369_306673

Genes: Rectum_out_p_ctg_gfa_seq_fa_len_linear_f_305369_306673, Rectum_out_p_ctg_gfa_seq_fa_len_linear_f_606365_605433